bg11-EX_photon_e127.48-EX_fe2_e6.61eminus05-EX_fe3_e6.02eminus05-no_Fe_30Context_Model (extrevaro/e-merlin): Inorganic Ion Transport and Metabolism
Organism: an organism or community that the file does not name
14 reactions and 48 genes.
The model file names no subsystems; reactions are grouped by the subsystem or pathway that their identifiers have in BiGG, VMH, KEGG or MetaCyc, so a group may be only a fragment of its pathway.

1. O2 transport via diffusion (periplasm)
   O2 [periplasm] <-> O2 [cytosol]

2. Potassium transport in via proton symport (periplasm)
   H+ [periplasm] + Potassium [periplasm] -> H+ [cytosol] + Potassium [cytosol]
   Genes: SGL_RS09315 and SGL_RS13035 and SGL_RS16795

3. Sulfate transport via ABC system (periplasm), EC 3.6.3.25
   H2O [cytosol] + ATP C10H12N5O13P3 [cytosol] + Sulfate [periplasm] -> ADP C10H12N5O10P2 [cytosol] + H+ [cytosol] + Phosphate [cytosol] + Sulfate [cytosol]
   Genes: SGL_RS17140 and SGL_RS17150 and SGL_RS17155 and SGL_RS17160

4. Calcium (Ca+2) transport out via proton antiport (periplasm)
   H+ [periplasm] + Calcium [cytosol] -> H+ [cytosol] + Calcium [periplasm]
   Genes: SGL_RS10015

5. Molybdate transport via ABC system (periplasm), EC 3.6.3.29
   H2O [cytosol] + ATP C10H12N5O13P3 [cytosol] + Molybdate [periplasm] -> ADP C10H12N5O10P2 [cytosol] + H+ [cytosol] + Phosphate [cytosol] + Molybdate [cytosol]
   Genes: SGL_RS16430 and SGL_RS16435

6. Iron (II) transport via ABC system (periplasm)
   H2O [cytosol] + ATP C10H12N5O13P3 [cytosol] + Fe2+ [periplasm] -> ADP C10H12N5O10P2 [cytosol] + H+ [cytosol] + Phosphate [cytosol] + Fe2+ [cytosol]
   Genes: SGL_RS05125

7. Iron (III) transport via ABC system (periplasm to cytoplasm), EC 3.6.3.30
   H2O [cytosol] + ATP C10H12N5O13P3 [cytosol] + Iron (Fe3+) [periplasm] -> ADP C10H12N5O10P2 [cytosol] + H+ [cytosol] + Phosphate [cytosol] + Iron (Fe3+) [cytosol]
   Genes: (SGL_RS03245 and SGL_RS10355 and SGL_RS12585 and SGL_RS15495) or (SGL_RS09035 and SGL_RS09040 and SGL_RS09045 and SGL_RS10355)

8. Sodium transport out via proton antiport (cytoplasm to periplasm)
   H+ [periplasm] + Sodium [cytosol] <-> H+ [cytosol] + Sodium [periplasm]
   Genes: SGL_RS04015 or SGL_RS08850 or SGL_RS11825 or SGL_RS14155 or SGL_RS14400 or SGL_RS14920

9. Magnesium (Mg+2) ABC transporter (ubtake, periplasm), EC 3.6.3.2
   H2O [cytosol] + ATP C10H12N5O13P3 [cytosol] + Magnesium [periplasm] -> ADP C10H12N5O10P2 [cytosol] + H+ [cytosol] + Phosphate [cytosol] + Magnesium [cytosol]
   Genes: SGL_RS06105 and SGL_RS13435

10. Phosphate transport via ABC system (uptake, periplasm), EC 3.6.3.27
   H2O [cytosol] + ATP C10H12N5O13P3 [cytosol] + Phosphate [periplasm] -> ADP C10H12N5O10P2 [cytosol] + H+ [cytosol] + 2 Phosphate [cytosol]
   Genes: (SGL_RS08390 and SGL_RS08395 and SGL_RS08400 and SGL_RS08405) or (SGL_RS14180 and SGL_RS14185 and SGL_RS14190 and SGL_RS14195 and SGL_RS14200 and SGL_RS14205 and SGL_RS15060)

11. Zinc (Zn+2) ABC transporter, efflux (periplasm), EC 3.6.3.5
   H2O [cytosol] + ATP C10H12N5O13P3 [cytosol] + Zinc [cytosol] -> ADP C10H12N5O10P2 [cytosol] + H+ [cytosol] + Phosphate [cytosol] + Zinc [periplasm]
   Genes: SGL_RS16085 or SGL_RS16100

12. Zinc (Zn+2) transport via ABC system (periplasm), EC 3.6.3.5
   H2O [cytosol] + ATP C10H12N5O13P3 [cytosol] + Zinc [periplasm] -> ADP C10H12N5O10P2 [cytosol] + H+ [cytosol] + Phosphate [cytosol] + Zinc [cytosol]
   Genes: SGL_RS04620 and SGL_RS04625 and SGL_RS04630

13. Cobalt (Co+2) ABC transporter (periplasm)
   H2O [cytosol] + ATP C10H12N5O13P3 [cytosol] + Co2+ [cytosol] -> ADP C10H12N5O10P2 [cytosol] + H+ [cytosol] + Phosphate [cytosol] + Co2+ [periplasm]
   Genes: SGL_RS16085 or (SGL_RS08060 and SGL_RS10365 and SGL_RS13290 and SGL_RS14425 and SGL_RS14430 and SGL_RS14435)

14. Cobalt II transport via ABC system periplasm I
   H2O [cytosol] + ATP C10H12N5O13P3 [cytosol] + Co2+ [periplasm] -> ADP C10H12N5O10P2 [cytosol] + H+ [cytosol] + Phosphate [cytosol] + Co2+ [cytosol]
   Genes: SGL_RS08060 and SGL_RS10365 and SGL_RS13290 and SGL_RS14425 and SGL_RS14430 and SGL_RS14435